Carbon fixation pathways in prokaryotes - Xanthomonas hortorum
KEGG pathway xhr00720
Organism: Xanthomonas hortorum (Prokaryotes > Bacteria > other Gammaproteobacteria > Xanthomonas)
Projected from a reference pathway through KEGG orthologs, so not all of it need apply to this organism.
Class: Metabolism > Energy metabolism

## Reductive citrate cycle (Arnon-Buchanan cycle) (module M00173, partly present)
Step 1: Acetyl-CoA => Pyruvate. Reaction R01196 or R10866. No gene is listed for this step.
Step 2: Pyruvate => Phosphoenolpyruvate. ATP + Pyruvate + H2O <=> AMP + Phosphoenolpyruvate + Orthophosphate (R00199, EC 2.7.9.2). Catalysed by pyruvate, water dikinase: XJ27_04940.
Step 3: Phosphoenolpyruvate => Oxaloacetate. Orthophosphate + Oxaloacetate <=> H2O + Phosphoenolpyruvate + CO2 (R00345, EC 4.1.1.31). Catalysed by phosphoenolpyruvate carboxylase: XJ27_11320.
Step 4: Oxaloacetate => (S)-Malate. (S)-Malate + NAD+ <=> Oxaloacetate + NADH + H+ (R00342, EC 1.1.1.37). Catalysed by malate dehydrogenase: XJ27_10400.
Step 5: (S)-Malate <=> Fumarate. (S)-Malate <=> Fumarate + H2O (R01082, EC 4.2.1.2). Catalysed by fumarate hydratase, class I: XJ27_07705; fumarate hydratase, class II: aspA (XJ27_01035).
Step 6: Fumarate <=> Succinate. Quinone + Succinate <=> Hydroquinone + Fumarate (R02164, EC 1.3.5.1). Catalysed by succinate dehydrogenase flavoprotein subunit: XJ27_04730; succinate dehydrogenase iron-sulfur subunit: XJ27_04720; succinate dehydrogenase cytochrome b subunit: XJ27_04740; succinate dehydrogenase membrane anchor subunit: XJ27_04735.
Step 7: Succinate => Succinyl-CoA. ATP + Succinate + CoA <=> ADP + Orthophosphate + Succinyl-CoA (R00405, EC 6.2.1.5). Catalysed by succinyl-CoA synthetase alpha subunit: XJ27_21015; succinyl-CoA synthetase beta subunit: XJ27_21010.
Step 8: Succinyl-CoA => 2-Oxoglutarate. Reaction R01197. No gene is listed for this step.
Step 9: 2-Oxoglutarate => Isocitrate. Isocitrate + NADP+ <=> 2-Oxoglutarate + CO2 + NADPH + H+ (R00267, EC 1.1.1.42). Catalysed by isocitrate dehydrogenase: XJ27_13245.
Step 10: Isocitrate => cis-Aconitate. Isocitrate <=> cis-Aconitate + H2O (R01900, EC 4.2.1.3). Catalysed by aconitate hydratase 2 / 2-methylisocitrate dehydratase: XJ27_02930; aconitate hydratase A / 2-methylisocitrate dehydratase: XJ27_02915.
Step 11: cis-Aconitate => Citrate. Citrate <=> cis-Aconitate + H2O (R01325, EC 4.2.1.3). Catalysed by aconitate hydratase 2 / 2-methylisocitrate dehydratase: XJ27_02930; aconitate hydratase A / 2-methylisocitrate dehydratase: XJ27_02915.
Step 12: Citrate => (3S)-Citryl-CoA. Reaction R01322. No gene is listed for this step.
Step 13: (3S)-Citryl-CoA => Oxaloacetate + Acetyl-CoA. Reaction R00354. No gene is listed for this step.

## Further reactions
* Acetyl-CoA => Malonyl-CoA. ATP + Acetyl-CoA + HCO3- <=> ADP + Orthophosphate + Malonyl-CoA (R00742, EC 6.4.1.2). Catalysed by acetyl-CoA carboxylase, biotin carboxylase subunit: XJ27_18570; acetyl-CoA carboxylase carboxyl transferase subunit alpha: XJ27_07985; acetyl-CoA carboxylase carboxyl transferase subunit beta: XJ27_07215; acetyl-CoA carboxylase biotin carboxyl carrier protein: XJ27_18580.
* Acetoacetyl-CoA => Acetyl-CoA. 2 Acetyl-CoA <=> CoA + Acetoacetyl-CoA (R00238, EC 2.3.1.9). Catalysed by acetyl-CoA C-acetyltransferase: XJ27_08320, XJ27_16745.
* 10-Formyltetrahydrofolate => 5,10-Methenyltetrahydrofolate. 5,10-Methenyltetrahydrofolate + H2O <=> 10-Formyltetrahydrofolate + H+ (R01655, EC 3.5.4.9). Catalysed by methylenetetrahydrofolate dehydrogenase (NADP+) / methenyltetrahydrofolate cyclohydrolase: XJ27_05035.
* 5,10-Methenyltetrahydrofolate => 5,10-Methylenetetrahydrofolate. 5,10-Methylenetetrahydrofolate + NADP+ <=> 5,10-Methenyltetrahydrofolate + NADPH (R01220, EC 1.5.1.5). Catalysed by methylenetetrahydrofolate dehydrogenase (NADP+) / methenyltetrahydrofolate cyclohydrolase: XJ27_05035.
* 5,10-Methylenetetrahydrofolate => 5-Methyltetrahydrofolate. 5-Methyltetrahydrofolate + NAD+ <=> 5,10-Methylenetetrahydrofolate + NADH + H+ (R07168, EC 1.5.1.54). Catalysed by methylenetetrahydrofolate reductase (NADH): XJ27_11400, XJ27_17400.
* Acetate => Acetyl-CoA. ATP + Acetate + CoA <=> AMP + Diphosphate + Acetyl-CoA (R00235, EC 6.2.1.1). Catalysed by acetyl-CoA synthetase: XJ27_14595.
